# Biosynthesis of unsaturated fatty acids - Phaeobacter inhibens 2.10
KEGG pathway pgl01040
Organism: Phaeobacter inhibens 2.10 (Prokaryotes > Bacteria > Alphaproteobacteria > Phaeobacter)
Genes are placed on KEGG's reference pathway by orthology. The organism may not use every step.
Class: Metabolism > Lipid metabolism

## Reactions
* Palmitoyl-CoA => Hexadecanoic acid. Palmitoyl-CoA + H2O <=> CoA + Hexadecanoic acid (R01274, EC 3.1.2.2, 3.1.2.20, 3.1.2.-). Catalysed by acyl-CoA thioesterase I: PGA2_c24400; acyl-CoA thioesterase II: tesB (PGA2_c15560).
